A KEGG organism pathway
Organism: Moraxella sp. K23 (Prokaryotes > Bacteria > other Gammaproteobacteria > Moraxella)
Projected from a reference pathway through KEGG orthologs, so not all of it need apply to this organism.
Only part of this genome's gene assignments is listed here.

Genes:
- metH (MOXK23_02270): 5-methyltetrahydrofolate--homocysteine methyltransferase [K00548; EC 2.1.1.13]

The pathway described above: Cobalamin transport and metabolism - Moraxella sp. K23
KEGG pathway morx04980
Class: Organismal Systems > Digestive system
